# Methane metabolism - Mannheimia haemolytica D171
KEGG pathway mham00680
Organism: Mannheimia haemolytica D171 (Prokaryotes > Bacteria > other Gammaproteobacteria > Mannheimia)
Projected from a reference pathway through KEGG orthologs, so not all of it need apply to this organism.
Class: Metabolism > Energy metabolism

Methane is metabolized principally by methanotrophs and methanogens in the global carbon cycle. Methanotrophs consume methane as the only source of carbon, while methanogens produce methane as a metabolic byproduct. Methylotrophs, which are microorganisms that can obtain energy for growth by oxidizing one-carbon compounds, such as methanol and methane, are situated between methanotrophs and methanogens. Methanogens can obtain energy for growth by converting a limited number of substrates to methane under anaerobic conditions. Three types of methanogenic pathways are known: CO2 to methane, methanol to methane, and acetate to methane. Methanogens use 2-mercaptoethanesulfonate (CoM; coenzyme M) as the terminal methyl carrier in methanogenesis and have four enzymes for CoM biosynthesis. Coenzyme B-Coenzyme M heterodisulfide reductase (Hdr), requiring for the final reaction steps of methanogenic pathway, is divided into two types: cytoplasmic HdrABC in most methanogens and membrane-bound HdrED in Methanosarcina species. In methanotrophs and methyltrophs methane is oxidized to form formaldehyde, which is at the diverging point for further oxidation to CO2 for energy source and assimilation for biosynthesis. There are three pathways that convert formaldehyde to C2 or C3 compounds: serine pathway, ribulose monophosphate pathway, and xylulose monophosphate pathway. The first two pathways are found in prokaryotes and the third is found in yeast. As a special case of methylotrophs, various amines can be used as carbon sources in trimethylamine metabolism.

Formaldehyde assimilation, serine pathway (module M00346, partly present):
(1) Glycine => L-Serine. 5,10-Methylenetetrahydrofolate + Glycine + H2O <=> Tetrahydrofolate + L-Serine (R00945, EC 2.1.2.1). Catalysed by glycine hydroxymethyltransferase: J450_04200.
(2) L-Serine => Hydroxypyruvate. Reaction R00588. No gene is listed for this step.
(3) Hydroxypyruvate => D-Glycerate. D-Glycerate + NAD+ <=> Hydroxypyruvate + NADH + H+ (R01388, EC 1.1.1.29). Catalysed by glycerate dehydrogenase: J450_04285.
(4) D-Glycerate => 2-Phospho-D-glycerate. Reaction R08572. No gene is listed for this step.
(5) 2-Phospho-D-glycerate <=> Phosphoenolpyruvate. 2-Phospho-D-glycerate <=> Phosphoenolpyruvate + H2O (R00658, EC 4.2.1.11). Catalysed by enolase 1/2/3: eno (J450_10480).
(6) Phosphoenolpyruvate => Oxaloacetate. Orthophosphate + Oxaloacetate <=> H2O + Phosphoenolpyruvate + CO2 (R00345, EC 4.1.1.31). Catalysed by phosphoenolpyruvate carboxylase: J450_02340.
(7) Oxaloacetate => (S)-Malate. (S)-Malate + NAD+ <=> Oxaloacetate + NADH + H+ (R00342, EC 1.1.1.37). Catalysed by malate dehydrogenase: J450_04395.
(8) (S)-Malate => L-Malyl-CoA. Reaction R01256. No gene is listed for this step.
(9) L-Malyl-CoA => Glyoxylate. Reaction R00473. No gene is listed for this step.
(10) Glyoxylate => Glycine. Reaction R00588. No gene is listed for this step.

Formaldehyde assimilation, xylulose monophosphate pathway (module M00344, partly present):
(1) Formaldehyde => Glycerone. Reaction R01440. No gene is listed for this step.
(2) Glycerone => Glycerone phosphate. Reaction R01011. No gene is listed for this step.
(3) Glycerone phosphate <=> D-Fructose 1,6-bisphosphate. D-Fructose 1,6-bisphosphate <=> Glycerone phosphate + D-Glyceraldehyde 3-phosphate (R01068, EC 4.1.2.13). Catalysed by fructose-bisphosphate aldolase, class II: J450_03295.
(4) D-Fructose 1,6-bisphosphate => D-Fructose 6-phosphate. D-Fructose 1,6-bisphosphate + H2O <=> D-Fructose 6-phosphate + Orthophosphate (R00762, EC 3.1.3.11). Catalysed by fructose-1,6-bisphosphatase II: J450_00690; fructose-1,6-bisphosphatase I: J450_08805.

Further reactions:
- (2R)-3-Sulfolactate => 3-Sulfopyruvate. (2R)-3-Sulfolactate + NAD+ <=> 3-Sulfopyruvate + NADH + H+ (R07136, EC 1.1.1.37). Catalysed by malate dehydrogenase: J450_04395.
- D-Fructose 6-phosphate => D-Fructose 1,6-bisphosphate. ATP + D-Fructose 6-phosphate <=> ADP + D-Fructose 1,6-bisphosphate (R00756, EC 2.7.1.11). Catalysed by 6-phosphofructokinase 1: J450_02685.
- L-Serine => 5,10-Methylenetetrahydromethanopterin. L-Serine + 5,6,7,8-Tetrahydromethanopterin <=> 5,10-Methylenetetrahydromethanopterin + Glycine + H2O (R09099, EC 2.1.2.1). Catalysed by glycine hydroxymethyltransferase: J450_04200.
- Formate => CO2. Formate + NAD+ <=> H+ + CO2 + NADH (R00519, EC 1.17.1.9). Catalysed by formate dehydrogenase major subunit: J450_03245, J450_03250; formate dehydrogenase iron-sulfur subunit: J450_03255; formate dehydrogenase subunit gamma: J450_03260.
- Trimethylamine N-oxide => Trimethylamine. Trimethylamine + 2 Ferricytochrome c + H2O <=> Trimethylamine N-oxide + 2 Ferrocytochrome c + 2 H+ (R02560, EC 1.7.2.3). Catalysed by trimethylamine-N-oxide reductase (cytochrome c): J450_08565.

Other genes on the map:
- J450_07775: pentahemic [K03532]

Compounds on the reference map, across all species:
CO2; Pyruvate; Acetyl-CoA; Acetate; Oxaloacetate; Glycine; Glyoxylate; Formate; L-Serine; Formaldehyde; Phosphoenolpyruvate; L-Tyrosine; D-Fructose 6-phosphate; Tetrahydrofolate; Glycerone phosphate; D-Glyceraldehyde 3-phosphate; Methanol; 5,10-Methylenetetrahydrofolate; (S)-Malate; Hydroxypyruvate; Glycerone; 3-Phospho-D-glycerate; D-Ribulose 5-phosphate; Methylamine; Acetyl phosphate; D-Xylulose 5-phosphate; CO; D-Glycerate; 2-Oxoadipate; D-Fructose 1,6-bisphosphate; Tyramine; Dimethylamine; Trimethylamine; Sulfoacetaldehyde; 2-Phospho-D-glycerate; Methanofuran; Coenzyme F420; Formylmethanofuran; O-Phospho-L-serine; S-Formylglutathione; N-Methyl-L-glutamate; Reduced coenzyme F420; Trimethylamine N-oxide; 5,6,7,8-Tetrahydromethanopterin; 5-Formyl-5,6,7,8-tetrahydromethanopterin; Methane; 3-Phosphonooxypyruvate; Coenzyme M; 2-(Methylthio)ethanesulfonate; 5,10-Methenyltetrahydromethanopterin; L-Malyl-CoA; 5,10-Methylenetetrahydromethanopterin; 5-Methyl-5,6,7,8-tetrahydromethanopterin; Coenzyme B; 5-Amino-6-(1-D-ribitylamino)uracil; Coenzyme M 7-mercaptoheptanoylthreonine-phosphate heterodisulfide; 3-Sulfopyruvate; D-arabino-Hex-3-ulose 6-phosphate; (2R)-O-Phospho-3-sulfolactate; (2R)-3-Sulfolactate; S-(Hydroxymethyl)glutathione; (R)-(Homo)2-citrate; 2-Oxopimelate; 2-Oxosuberate; 7-Oxoheptanoic acid; 7-Mercaptoheptanoic acid; 7-Mercaptoheptanoylthreonine; (-)-threo-Iso(homo)2-citrate; (R)-(Homo)3-citrate; (-)-threo-Iso(homo)3-citrate; 5-Methyl-H4SPT; Tetrahydrosarcinapterin; Coenzyme F420-3; Coenzyme F420-1; Coenzyme F420-0; 7,8-Didemethyl-8-hydroxy-5-deazariboflavin; (2S)-Lactyl-2-diphospho-5'-guanosine; (2S)-2-Phospholactate; cis-(Homo)2-aconitate; cis-(Homo)3-aconitate; gamma-Glutamyltyramine; (5-Formylfuran-3-yl)methyl phosphate; [5-(Aminomethyl)furan-3-yl]methyl phosphate; [5-(Aminomethyl)furan-3-yl]methyl diphosphate; (4-{4-[2-(gamma-L-Glutamylamino)ethyl]phenoxymethyl}furan-2-yl)methanamine; 5-Amino-5-(4-hydroxybenzyl)-6-(D-ribitylimino)-5,6-dihydrouracil; Dehydro coenzyme F420-0; Enolpyruvoyl-2-diphospho-5'-guanosine

Modules complete in this genome:
- Serine biosynthesis, glycerate-3P => serine (M00020)

Related pathways:
- Glycolysis / Gluconeogenesis; Pentose phosphate pathway; Glycine, serine and threonine metabolism; Lysine biosynthesis; Glyoxylate and dicarboxylate metabolism; Other carbon fixation pathways; Riboflavin metabolism; Folate biosynthesis; Nitrogen metabolism; Sulfur metabolism
